Path2Models BMID000000140368: Aflatoxin biosynthesis
Organism: Chlamydia trachomatis serovar B (strain TZ1A828/OT)
1 reaction and 4 genes.
The model assigns no subsystems; reactions are grouped by the KEGG pathway of their KEGG reaction, so a group may be only a fragment of its pathway. Arrows are two-way because the pipeline did not curate directions.

- H(+) + malonyl-CoA(5-) + ADP + phosphate <-> acetyl-CoA(4-) + ATP + bicarbonate in the intracellular. Acetyl-CoA:carbon-dioxide ligase (ADP-forming) (EC 6.4.1.2), encoded by CTB_1221 or CTB_1231 or CTB_2601 or CTB_2881.

Genes: CTB_1221, CTB_1231, CTB_2601, CTB_2881